Ehrlichia ruminantium str. Gardel (ModelSEED/ProjectNotebooks): Pentose phosphate pathway
Organism: Ehrlichia ruminantium str. Gardel
5 reactions and 5 genes.
The model file names no subsystems; reactions are grouped by the subsystem or pathway that their identifiers have in BiGG, VMH, KEGG or MetaCyc, so a group may be only a fragment of its pathway.

1. Sedoheptulose-7-phosphate:D-glyceraldehyde-3-phosphate, EC 2.2.1.1
   Sedoheptulose7-phosphate + Glyceraldehyde3-phosphate <=> ribose-5-phosphate + D-Xylulose5-phosphate  (cytosol)
   Genes: peg_306

2. ATP:D-ribose-5-phosphate pyrophosphotransferase, EC 2.7.6.1
   ribose-5-phosphate + ATP <=> AMP + PRPP  (cytosol)
   Genes: peg_903

3. D-Ribose-5-phosphate ketol-isomerase, EC 5.3.1.6
   ribose-5-phosphate <=> D-Ribulose5-phosphate  (cytosol)
   Genes: peg_714

4. D-Ribulose-5-phosphate 3-epimerase, EC 5.1.3.1
   D-Ribulose5-phosphate <=> D-Xylulose5-phosphate  (cytosol)
   Genes: peg_130

5. Sedoheptulose-7-phosphate:D-glyceraldehyde-3-phosphate, EC 2.2.1.2
   Sedoheptulose7-phosphate + Glyceraldehyde3-phosphate <=> D-Erythrose4-phosphate + D-fructose-6-phosphate  (cytosol)
   Genes: peg_805